Cardiolipin Biosynthesis CL(14:0/18:2(9Z,12Z)/18:1(9Z)/18:0) (SMP0201149, PW202842)

Organism: Homo sapiens
Category: Metabolite Pathway / Metabolic

Summary:
Cardiolipin (CL) is an important component of the inner mitochondrial membrane where it constitutes about 20% of the total lipid composition. It is essential for the optimal function of numerous enzymes that are involved in mitochondrial energy metabolism (Wikipedia). Cardiolipin biosynthesis occurs mainly in the mitochondria, but there also exists an alternative synthesis route for CDP-diacylglycerol that takes place in the endoplasmic reticulum. This second route may supplement this pathway. All membrane-localized enzymes are coloured dark green in the image. First, dihydroxyacetone phosphate (or glycerone phosphate) from glycolysis is used by the cytosolic enzyme glycerol-3-phosphate dehydrogenase [NAD(+)] to synthesize sn-glycerol 3-phosphate. Second, the mitochondrial outer membrane enzyme glycerol-3-phosphate acyltransferase esterifies an acyl-group to the sn-1 position of sn-glycerol 3-phosphate to form 1-acyl-sn-glycerol 3-phosphate (lysophosphatidic acid or LPA). Third, the enzyme 1-acyl-sn-glycerol-3-phosphate acyltransferase converts LPA into phosphatidic acid (PA or 1,2-diacyl-sn-glycerol 3-phosphate) by esterifying an acyl-group to the sn-2 position of the glycerol backbone. PA is then transferred to the inner mitochondrial membrane to continue cardiolipin synthesis. Fourth, magnesium-dependent phosphatidate cytidylyltransferase catalyzes the conversion of PA into CDP-diacylglycerol. Fifth, CDP-diacylglycerol--glycerol-3-phosphate 3-phosphatidyltransferase synthesizes phosphatidylglycerophosphate (PGP). Sixth, phosphatidylglycerophosphatase and protein-tyrosine phosphatase dephosphorylates PGP to form phosphatidylglycerol (PG). Last, cardiolipin synthase catalyzes the synthesis of cardiolipin by transferring a phosphatidyl group from a second CDP-diacylglycerol to PG. It requires a divalent metal cation cofactor.

Reactions among these elements:
1. Dihydroxyacetone phosphate + NADH => Glycerol 3-phosphate + NAD; enzyme: Glycerol-3-phosphate dehydrogenase [NAD(+)], cytoplasmic (GPD1)
2. CDP-DG(14:0/18:2(9Z,12Z)) + Glycerol 3-phosphate => PGP(14:0/18:2(9Z,12Z)) + Cytidine monophosphate; enzyme: CDP-diacylglycerol--glycerol-3-phosphate 3-phosphatidyltransferase, mitochondrial
3. Tetradecanoyl-CoA  + Glycerol 3-phosphate => Coenzyme A + LysoPA(14:0/0:0); enzyme: Glycerol-3-phosphate acyltransferase (GPAM), glycerol-3-phosphate acyltransferase
4. LysoPA(14:0/0:0) + Linoleoyl-CoA => Coenzyme A + PA(14:0/18:2(9Z,12Z)); enzyme: 1-Acyl-sn-glycerol-3-phosphate acyltransferase epsilon

Proteins:
Glycerol-3-phosphate dehydrogenase [NAD(+)], cytoplasmic (GPD1, P21695); 1-Acyl-sn-glycerol-3-phosphate acyltransferase epsilon (AGPAT5, Q9NUQ2); Phosphatidate cytidylyltransferase 2 (CDS2, O95674); CDP-diacylglycerol--glycerol-3-phosphate 3-phosphatidyltransferase, mitochondrial (PGS1, Q32NB8); Phosphatidylglycerophosphatase and protein-tyrosine phosphatase 1 (PTPMT1, Q8WUK0); Cardiolipin synthase (CRLS1, Q9UJA2); Glycerol-3-phosphate acyltransferase

Genes in the diagram:
GPAM

Metabolites:
CDP-DG(14:0/18:2(9Z,12Z)); CDP-DG(18:1(9Z)/18:0); Coenzyme A; Cytidine monophosphate; Cytidine triphosphate; Dihydroxyacetone phosphate; Glycerol 3-phosphate; Hydrogen Ion; Linoleoyl-CoA; LysoPA(14:0/0:0); NAD; NADH; PA(14:0/18:2(9Z,12Z)); PG(16:0/16:0); PGP(14:0/18:2(9Z,12Z)); Phosphate; Pyrophosphate; Tetradecanoyl-CoA ; Water

References:
PMID 16678169, PMID 21173190, PMID 22409430, PMID 18238778, PMID 24549054, PMID 7772607, PMID 14702039, PMID 17974005